De Novo Triacylglycerol Biosynthesis TG(16:0/20:0/14:1(9Z)) (PW169803)

Organism: Rattus norvegicus
Category: Metabolic
Propagated by homology from PW018571

Summary:
A triglyceride (TG, triacylglycerol, TAG, or triacylglyceride) is an ester derived from glycerol and three fatty acids. Triglycerides are the main constituents of body fat in humans and other animals, as well as vegetable fat. They are also present in the blood to enable the bidirectional transference of adipose fat and blood glucose from the liver, and are a major component of human skin oils. (Wikipedia) De novo biosynthesis of triglycerides is also known as the phosphatidic acid pathway, and it is mainly associated with the liver and adipose tissue. All membrane-localized enzymes are coloured dark green in the image. First, dihydroxyacetone phosphate (or glycerone phosphate) from glycolysis is used by the cytosolic enzyme glycerol-3-phosphate dehydrogenase [NAD(+)] to synthesize sn-glycerol 3-phosphate. Second, the mitochondrial outer membrane enzyme glycerol-3-phosphate acyltransferase esterifies an acyl-group to the sn-1 position of sn-glycerol 3-phosphate to form 1-acyl-sn-glycerol 3-phosphate (lysophosphatidic acid or LPA). The next three steps are localized to the endoplasmic reticulum membrane. The enzyme 1-acyl-sn-glycerol-3-phosphate acyltransferase converts LPA into phosphatidic acid (1,2-diacyl-sn-glycerol 3-phosphate) by esterifying an acyl-group to the sn-2 position of the glycerol backbone. Next, magnesium-dependent phosphatidate phosphatase catalyzes the conversion of phosphatidic acid into diacylglycerol. Last, the enzyme diacylglycerol O-acyltransferase synthesizes triacylglycerol from diacylglycerol and a fatty acyl-CoA.

Reactions among these elements:
1. Dihydroxyacetone phosphate + NADH => Glycerol 3-phosphate + NAD; enzyme: Glycerol-3-phosphate dehydrogenase [NAD(+)], cytoplasmic
2. LysoPA(16:0/0:0) + Eicosanoyl-CoA => Coenzyme A + PA(16:0/20:0); enzyme: 1-Acyl-sn-glycerol-3-phosphate acyltransferase
3. PA(16:0/20:0) + Water => DG(16:0/20:0/0:0) + Phosphate; enzyme: Phosphatidate phosphatase
4. DG(16:0/20:0/0:0) + Myristoleoyl-CoA => TG(16:0/20:0/14:1(9Z)) + Coenzyme A; enzyme: Diacylglycerol O-acyltransferase

Proteins:
Glycerol-3-phosphate dehydrogenase [NAD(+)], cytoplasmic (Gpd1, Q5I0F4)

Metabolites:
Coenzyme A; DG(16:0/20:0/0:0); Dihydroxyacetone phosphate; Eicosanoyl-CoA; Glycerol 3-phosphate; Hydrogen Ion; LysoPA(16:0/0:0); Myristoleoyl-CoA; NAD; NADH; PA(16:0/20:0); Phosphate; TG(16:0/20:0/14:1(9Z)); Water